N-Glycan biosynthesis in an organism or community that the file does not name
Subsystem of Skeletal Muscle ['T3(81403)'] (ACabbia/tissueModels-distance), a genome-scale metabolic model of an organism or community that the file does not name. It holds 48 reactions and 18 genes.
The model file names no subsystems; reactions are grouped by the subsystem or pathway that their identifiers have in BiGG, VMH, KEGG or MetaCyc, so a group may be only a fragment of its pathway.

1. GDPmannose:chitobiosyldiphosphodolichol beta-D-mannosyltransferase (uterus)
   N,N'-diacetylchitobiosyldiphosphodolichol + GDP-alpha-D-mannose(2-) -> GDP(3-) + H+ + beta-D-mannosyldiacetylchitobiosyldiphosphodolichol  (cytoplasm)

2. Glycolipid 1,3-alpha-D-mannosyltransferase (uterus)
   GDP-alpha-D-mannose(2-) + beta-D-mannosyldiacetylchitobiosyldiphosphodolichol -> GDP(3-) + H+ + alpha-D-mannosyl-beta-D-mannosyldiacetylchitobiosyldiphosphodolichol  (cytoplasm)

3. Glycolipid 1,6-alpha-D-mannosyltransferase (uterus)
   GDP-alpha-D-mannose(2-) + alpha-D-mannosyl-beta-D-mannosyldiacetylchitobiosyldiphosphodolichol -> GDP(3-) + H+ + (alpha-D-mannosyl)2-beta-D-mannosyldiacetylchitobiosyldiphosphodolichol  (cytoplasm)

4. Glycolipid 1,2-alpha-D-mannosyltransferase (uterus)
   GDP-alpha-D-mannose(2-) + (alpha-D-mannosyl)2-beta-D-mannosyldiacetylchitobiosyldiphosphodolichol -> GDP(3-) + H+ + (alpha-D-mannosyl)(3)-beta-D-mannosyldiacetylchitobiosyldiphosphodolichol  (cytoplasm)

5. Glycolipid 1,2-alpha-D-mannosyltransferase (uterus)
   GDP-alpha-D-mannose(2-) + (alpha-D-mannosyl)(3)-beta-D-mannosyldiacetylchitobiosyldiphosphodolichol -> GDP(3-) + H+ + (alpha-D-mannosyl)(4)-beta-D-mannosyldiacetylchitobiosyldiphosphodolichol  (cytoplasm)

6. m4mpdol flippase
   (alpha-D-mannosyl)(4)-beta-D-mannosyldiacetylchitobiosyldiphosphodolichol [cytoplasm] -> (alpha-D-mannosyl)(4)-beta-D-mannosyldiacetylchitobiosyldiphosphodolichol [endoplasmic reticulum]

7. dolichyl-phosphate-mannose-glycolipid alpha-mannosyltransferase (uterus)
   dolichyl D-mannosyl phosphate + (alpha-D-mannosyl)(4)-beta-D-mannosyldiacetylchitobiosyldiphosphodolichol -> dolichyl phosphate(2-) + 2 H+ + (alpha-D-mannosyl)(5)-beta-D-mannosyldiacetylchitobiosyldiphosphodolichol  (endoplasmic reticulum)

8. dolichol phosphate flippase (uterus)
   dolichyl phosphate(2-) [endoplasmic reticulum] -> dolichyl phosphate(2-) [cytoplasm]

9. Dolichyl-phosphate D-mannosyltransferase (uterus)
   dolichyl phosphate(2-) + GDP-alpha-D-mannose(2-) + H+ -> dolichyl D-mannosyl phosphate + GDP(3-)  (cytoplasm)

10. dolichol-phosphate mannose flippase (liver)
   dolichyl D-mannosyl phosphate [cytoplasm] -> dolichyl D-mannosyl phosphate [endoplasmic reticulum]

11. dolichyl-phosphate-mannose-glycolipid alpha-mannosyltransferase (uterus)
   dolichyl D-mannosyl phosphate + (alpha-D-mannosyl)(5)-beta-D-mannosyldiacetylchitobiosyldiphosphodolichol -> dolichyl phosphate(2-) + 2 H+ + (alpha-D-mannosyl)(6)-beta-D-mannosyldiacetylchitobiosyldiphosphodolichol  (endoplasmic reticulum)

12. dolichyl-phosphate-mannose-glycolipid alpha-mannosyltransferase (uterus)
   dolichyl D-mannosyl phosphate + (alpha-D-mannosyl)(6)-beta-D-mannosyldiacetylchitobiosyldiphosphodolichol -> dolichyl phosphate(2-) + 2 H+ + (alpha-D-mannosyl)(7)-beta-D-mannosyldiacetylchitobiosyldiphosphodolichol  (endoplasmic reticulum)

13. dolichyl-phosphate-mannose-glycolipid alpha-mannosyltransferase (uterus)
   dolichyl D-mannosyl phosphate + (alpha-D-mannosyl)(7)-beta-D-mannosyldiacetylchitobiosyldiphosphodolichol -> dolichyl phosphate(2-) + 2 H+ + (alpha-D-mannosyl)(8)-beta-D-mannosyldiacetylchitobiosyldiphosphodolichol  (endoplasmic reticulum)

14. dolichyl-phosphate-glucose-glycolipid alpha-glucosyltransferase (uterus)
   dolichyl beta-D-glucosyl phosphate + (alpha-D-mannosyl)(8)-beta-D-mannosyldiacetylchitobiosyldiphosphodolichol -> dolichyl phosphate(2-) + alpha-D-Glucosyl-(alpha-D-mannosyl)8-beta-D-mannosyl-diacetylchitobiosyldiphosphodolichol + 2 H+  (endoplasmic reticulum)

15. dolichyl-phosphate-glucose-glycolipid alpha-glucosyltransferase (uterus)
   dolichyl beta-D-glucosyl phosphate + alpha-D-Glucosyl-(alpha-D-mannosyl)8-beta-D-mannosyl-diacetylchitobiosyldiphosphodolichol -> dolichyl phosphate(2-) + (alpha-D-Glucosyl)2-(alpha-D-mannosyl)8-beta-D-mannosyl-diacetylchitobiosyldiphosphodolichol + 2 H+  (endoplasmic reticulum)

16. dolichyl-phosphate-glucose-glycolipid alpha-glucosyltransferase (uterus)
   dolichyl beta-D-glucosyl phosphate + (alpha-D-Glucosyl)2-(alpha-D-mannosyl)8-beta-D-mannosyl-diacetylchitobiosyldiphosphodolichol -> dolichyl phosphate(2-) + (alpha-D-Glucosyl)3-(alpha-D-mannosyl)8-beta-D-mannosyl-diacetylchitobiosyldiphosphodolichol + 2 H+  (endoplasmic reticulum)

17. Dolichyl-diphosphooligosaccharide:protein-L-asparagine oligopolysaccharidotransferase (uterus)
   protein-linked asparagine residue (N-glycosylation site) + (alpha-D-Glucosyl)3-(alpha-D-mannosyl)8-beta-D-mannosyl-diacetylchitobiosyldiphosphodolichol -> dolichyl diphosphate + (alpha-D-Glucosyl)3-(alpha-D-mannosyl)8-beta-D-mannosyl-diacetylchitobiosyl-L-asparagine (protein)  (endoplasmic reticulum)

18. Dolichyl-diphosphate phosphohydrolase, human (uterus)
   dolichyl diphosphate + H2O -> dolichyl phosphate(2-) + 4 H+ + phosphate  (endoplasmic reticulum)

19. mannosyl-oligosaccharide glucosidase, endoplasmic reticulum
   (alpha-D-Glucosyl)3-(alpha-D-mannosyl)8-beta-D-mannosyl-diacetylchitobiosyl-L-asparagine (protein) + H2O -> (alpha-D-Glucosyl)2-(alpha-D-mannosyl)8-beta-D-mannosyl-diacetylchitobiosyl-L-asparagine (protein) + D-glucopyranose  (endoplasmic reticulum)
   Genes: HGNC:24862

20. mannosyl-oligosaccharide glucosidase, endoplasmic reticulum
   (alpha-D-Glucosyl)2-(alpha-D-mannosyl)8-beta-D-mannosyl-diacetylchitobiosyl-L-asparagine (protein) + H2O -> (alpha-D-Glucosyl)-(alpha-D-mannosyl)8-beta-D-mannosyl-diacetylchitobiosyl-L-asparagine (protein) + D-glucopyranose  (endoplasmic reticulum)
   Genes: HGNC:4138 and HGNC:941

21. mannosyl-oligosaccharide glucosidase, endoplasmic reticulum
   (alpha-D-Glucosyl)-(alpha-D-mannosyl)8-beta-D-mannosyl-diacetylchitobiosyl-L-asparagine (protein) + H2O -> D-glucopyranose + (alpha-D-mannosyl)8-beta-D-mannosyl-diacetylchitobiosyl-L-asparagine (protein)  (endoplasmic reticulum)
   Genes: HGNC:4138 and HGNC:941

22. mannosyl-oligosaccharide 1,2-alpha-mannosidase, endoplasmic reticulum
   H2O + (alpha-D-mannosyl)8-beta-D-mannosyl-diacetylchitobiosyl-L-asparagine (protein) -> (alpha-D-mannosyl)7-beta-D-mannosyl-diacetylchitobiosyl-L-asparagine, isoform B (protein) + D-mannose  (endoplasmic reticulum)
   Genes: HGNC:6823

23. m7masnB transport from endoplasmic reticulum to Golgi apparatus
   (alpha-D-mannosyl)7-beta-D-mannosyl-diacetylchitobiosyl-L-asparagine, isoform B (protein) [endoplasmic reticulum] -> (alpha-D-mannosyl)7-beta-D-mannosyl-diacetylchitobiosyl-L-asparagine, isoform B (protein) [Golgi apparatus]

24. mannosyl-oligosaccharide 1,2-alpha-mannosidase, Golgi apparatus
   H2O + (alpha-D-mannosyl)7-beta-D-mannosyl-diacetylchitobiosyl-L-asparagine, isoform B (protein) -> (alpha-D-mannosyl)6-beta-D-mannosyl-diacetylchitobiosyl-L-asparagine (protein) + D-mannose  (Golgi apparatus)
   Genes: HGNC:19080 or HGNC:6821 or HGNC:6822

25. mannosyl-oligosaccharide 1,2-alpha-mannosidase, Golgi apparatus
   H2O + (alpha-D-mannosyl)6-beta-D-mannosyl-diacetylchitobiosyl-L-asparagine (protein) -> (alpha-D-mannosyl)5-beta-D-mannosyl-diacetylchitobiosyl-L-asparagine (protein) + D-mannose  (Golgi apparatus)
   Genes: HGNC:19080 or HGNC:6821 or HGNC:6822

26. mannosyl-oligosaccharide 1,2-alpha-mannosidase, Golgi apparatus
   H2O + (alpha-D-mannosyl)5-beta-D-mannosyl-diacetylchitobiosyl-L-asparagine (protein) -> (alpha-D-mannosyl)4-beta-D-mannosyl-diacetylchitobiosyl-L-asparagine (protein) + D-mannose  (Golgi apparatus)
   Genes: HGNC:19080 or HGNC:6821 or HGNC:6822

27. alpha-1,3-mannosyl-glycoprotein 2-beta-N-acetylglucosaminyltransferase
   (alpha-D-mannosyl)4-beta-D-mannosyl-diacetylchitobiosyl-L-asparagine (protein) + UDP-N-acetyl-alpha-D-glucosamine(2-) -> H+ + (N-acetyl-D-glucosaminyl-(alpha-D-mannosyl)4-beta-D-mannosyl-diacetylchitobiosyl)-L-asparagine (protein) + UDP(3-)  (Golgi apparatus)
   Genes: HGNC:7044

28. mannosyl-oligosaccharide 1,3-1,6-alpha-mannosidase
   2 H2O + (N-acetyl-D-glucosaminyl-(alpha-D-mannosyl)4-beta-D-mannosyl-diacetylchitobiosyl)-L-asparagine (protein) -> 2 D-mannose + (N-acetyl-D-glucosaminyl-(alpha-D-mannosyl)2-beta-D-mannosyl-diacetylchitobiosyl)-L-asparagine (protein)  (Golgi apparatus)
   Genes: HGNC:6824 or HGNC:6825

29. alpha-1,6-mannosyl-glycoprotein 2-beta-N-acetylglucosaminyltransferase
   (N-acetyl-D-glucosaminyl-(alpha-D-mannosyl)2-beta-D-mannosyl-diacetylchitobiosyl)-L-asparagine (protein) + UDP-N-acetyl-alpha-D-glucosamine(2-) -> H+ + ((N-acetyl-D-glucosaminyl)2-(alpha-D-mannosyl)2-beta-D-mannosyl-diacetylchitobiosyl)-L-asparagine (protein) + UDP(3-)  (Golgi apparatus)
   Genes: HGNC:7045

30. glycoprotein 6-alpha-L-fucosyltransferase
   GDP-L-fucose(2-) + H2O + ((N-acetyl-D-glucosaminyl)2-(alpha-D-mannosyl)2-beta-D-mannosyl-diacetylchitobiosyl)-L-asparagine (protein) -> N(4)-{N-acetyl-beta-D-glucosaminyl-(1->2)-alpha-D-mannosyl-(1->3)-[N-acetyl-beta-D-glucosaminyl-(1->2)-alpha-D-mannosyl-(1->6)]-beta-D-mannosyl-(1->4)-N-acetyl-beta-D-glucosaminyl-(1->4)-[alpha-L-fucosyl-(1->6)]-N-acetyl-beta-D-glucosaminyl}-L-asparagine + GDP(3-) + H+  (Golgi apparatus)
   Genes: HGNC:4019

31. beta-N-acetylglucosaminylglycopeptide beta-1,4-galactosyltransferase
   N(4)-{N-acetyl-beta-D-glucosaminyl-(1->2)-alpha-D-mannosyl-(1->3)-[N-acetyl-beta-D-glucosaminyl-(1->2)-alpha-D-mannosyl-(1->6)]-beta-D-mannosyl-(1->4)-N-acetyl-beta-D-glucosaminyl-(1->4)-[alpha-L-fucosyl-(1->6)]-N-acetyl-beta-D-glucosaminyl}-L-asparagine + 2 UDP-D-galactose(2-) -> H2O + 2 H+ + {[galactosyl-(1,4)-N-Acetyl-glucosaminyl-(1,2)-mannosyl-(1,3)-],[N-acetyl-glucosaminyl-(1,2)-mannosyl-(1,6)-]mannosyl-(1,4)-N-acetyl-glucosaminyl-(1,4)-[fucosyl-(1,6)]-N-acetyl-glucosaminyl}asparagine + 2 UDP(3-)  (Golgi apparatus)
   Genes: HGNC:924 or HGNC:925 or HGNC:926 or HGNC:928

32. beta-galactoside alpha-2,6-sialyltransferase
   2 CMP-N-acetyl-beta-neuraminate(2-) + {[galactosyl-(1,4)-N-Acetyl-glucosaminyl-(1,2)-mannosyl-(1,3)-],[N-acetyl-glucosaminyl-(1,2)-mannosyl-(1,6)-]mannosyl-(1,4)-N-acetyl-glucosaminyl-(1,4)-[fucosyl-(1,6)]-N-acetyl-glucosaminyl}asparagine -> 2 CMP(2-) + 2 H+ + PA6  (Golgi apparatus)
   Genes: HGNC:10860

33. beta-1,4-mannosyl-glycoprotein 4-beta-N-acetylglucosaminyltransferase
   ((N-acetyl-D-glucosaminyl)2-(alpha-D-mannosyl)2-beta-D-mannosyl-diacetylchitobiosyl)-L-asparagine (protein) + UDP-N-acetyl-alpha-D-glucosamine(2-) -> H+ + N-Acetyl-beta-D-glucosaminyl-1,2-alpha-D-mannosyl-1,3-(N-acetyl-beta-D-glucosaminyl-1,2-alpha-D-mannosyl-1,6)-(N-acetyl-beta-D-glucosaminyl-1,4)-beta-D-mannosyl-1,4-N-acetyl-beta-D-glucosaminyl-R + UDP(3-)  (Golgi apparatus)
   Genes: HGNC:7046

34. mannosyl-oligosaccharide 1,2-alpha-mannosidase, Golgi apparatus
   H2O + (alpha-D-mannosyl)7-beta-D-mannosyl-diacetylchitobiosyl-L-asparagine, isoform B (protein) -> (alpha-D-mannosyl)6-beta-D-mannosyl-diacetylchitobiosyl-L-asparagine (protein) + D-mannose  (Golgi apparatus)
   Genes: HGNC:19080 or HGNC:6821 or HGNC:6822

35. mannosyl-oligosaccharide 1,2-alpha-mannosidase, Golgi apparatus
   H2O + (alpha-D-mannosyl)6-beta-D-mannosyl-diacetylchitobiosyl-L-asparagine (protein) -> (alpha-D-mannosyl)5-beta-D-mannosyl-diacetylchitobiosyl-L-asparagine (protein) + D-mannose  (Golgi apparatus)
   Genes: HGNC:19080 or HGNC:6821 or HGNC:6822

36. mannosyl-oligosaccharide 1,2-alpha-mannosidase, Golgi apparatus
   H2O + (alpha-D-mannosyl)5-beta-D-mannosyl-diacetylchitobiosyl-L-asparagine (protein) -> (alpha-D-mannosyl)4-beta-D-mannosyl-diacetylchitobiosyl-L-asparagine (protein) + D-mannose  (Golgi apparatus)
   Genes: HGNC:19080 or HGNC:6821 or HGNC:6822

37. m8masn transport from ER to Golgi apparatus
   (alpha-D-mannosyl)8-beta-D-mannosyl-diacetylchitobiosyl-L-asparagine (protein) [endoplasmic reticulum] -> (alpha-D-mannosyl)8-beta-D-mannosyl-diacetylchitobiosyl-L-asparagine (protein) [Golgi apparatus]

38. mannosyl-oligosaccharide 1,2-alpha-mannosidase, Golgi apparatus
   H2O + (alpha-D-mannosyl)8-beta-D-mannosyl-diacetylchitobiosyl-L-asparagine (protein) -> (alpha-D-mannosyl)7-beta-D-mannosyl-diacetylchitobiosyl-L-asparagine, isoform A (protein) + D-mannose  (Golgi apparatus)
   Genes: HGNC:19080 or HGNC:6821 or HGNC:6822

39. mannosyl-oligosaccharide 1,2-alpha-mannosidase, Golgi apparatus
   H2O + (alpha-D-mannosyl)7-beta-D-mannosyl-diacetylchitobiosyl-L-asparagine, isoform A (protein) -> (alpha-D-mannosyl)6-beta-D-mannosyl-diacetylchitobiosyl-L-asparagine (protein) + D-mannose  (Golgi apparatus)
   Genes: HGNC:19080

40. mannosyl-oligosaccharide 1,2-alpha-mannosidase, Golgi apparatus
   H2O + (alpha-D-mannosyl)6-beta-D-mannosyl-diacetylchitobiosyl-L-asparagine (protein) -> (alpha-D-mannosyl)5-beta-D-mannosyl-diacetylchitobiosyl-L-asparagine (protein) + D-mannose  (Golgi apparatus)
   Genes: HGNC:19080

41. mannosyl-oligosaccharide 1,2-alpha-mannosidase, Golgi apparatus
   H2O + (alpha-D-mannosyl)5-beta-D-mannosyl-diacetylchitobiosyl-L-asparagine (protein) -> (alpha-D-mannosyl)4-beta-D-mannosyl-diacetylchitobiosyl-L-asparagine (protein) + D-mannose  (Golgi apparatus)
   Genes: HGNC:19080 or HGNC:6821 or HGNC:6822

42. mannosyl-oligosaccharide 1,2-alpha-mannosidase, Golgi apparatus
   H2O + (alpha-D-mannosyl)8-beta-D-mannosyl-diacetylchitobiosyl-L-asparagine (protein) -> (alpha-D-mannosyl)7-beta-D-mannosyl-diacetylchitobiosyl-L-asparagine, isoform C (protein) + D-mannose  (Golgi apparatus)
   Genes: HGNC:19080 or HGNC:6821 or HGNC:6822

43. mannosyl-oligosaccharide 1,2-alpha-mannosidase, Golgi apparatus
   H2O + (alpha-D-mannosyl)7-beta-D-mannosyl-diacetylchitobiosyl-L-asparagine, isoform C (protein) -> (alpha-D-mannosyl)6-beta-D-mannosyl-diacetylchitobiosyl-L-asparagine (protein) + D-mannose  (Golgi apparatus)
   Genes: HGNC:19080 or HGNC:6821 or HGNC:6822

44. mannosyl-oligosaccharide 1,2-alpha-mannosidase, Golgi apparatus
   H2O + (alpha-D-mannosyl)6-beta-D-mannosyl-diacetylchitobiosyl-L-asparagine (protein) -> (alpha-D-mannosyl)5-beta-D-mannosyl-diacetylchitobiosyl-L-asparagine (protein) + D-mannose  (Golgi apparatus)
   Genes: HGNC:19080 or HGNC:6821 or HGNC:6822

45. UDP-GlcNAc:dolichol-phosphate GlcNAc phosphotransferase (uterus)
   dolichyl phosphate(2-) + 2 H+ + UDP-N-acetyl-alpha-D-glucosamine(2-) -> N-acetyl-D-glucosaminyldiphosphodolichol + UMP(2-)  (cytoplasm)

46. UDP-GlcNAc:N-acetyl-D-glucosaminyl diphosphodolichol N-acetyl-D-glucosaminyltransferase (uterus)
   N-acetyl-D-glucosaminyldiphosphodolichol + UDP-N-acetyl-alpha-D-glucosamine(2-) -> N,N'-diacetylchitobiosyldiphosphodolichol + H+ + UDP(3-)  (cytoplasm)

47. UDPglucose:dolichyl-phosphate beta-D-glucosyltransferase (uterus)
   dolichyl phosphate(2-) + H+ + UDP-D-glucose(2-) -> dolichyl beta-D-glucosyl phosphate + UDP(3-)  (cytoplasm)

48. Dolichyl beta-D-glucosyl phosphate flippase (liver)
   dolichyl beta-D-glucosyl phosphate [cytoplasm] -> dolichyl beta-D-glucosyl phosphate [endoplasmic reticulum]

Genes: HGNC:4019, HGNC:924, HGNC:925, HGNC:926, HGNC:928, HGNC:6824, HGNC:6825, HGNC:7044, HGNC:7046, HGNC:7045, HGNC:24862, HGNC:4138, HGNC:941, HGNC:19080, HGNC:6821, HGNC:6822, HGNC:6823, HGNC:10860